Bacillus_thermoamylovorans (opencobra/cobratoolbox): Thiamine metabolism
Organism: Caldibacillus thermoamylovorans
8 reactions and 13 genes.

1. thiazole phosphate synthesis (THZPSN)
   ATP + L-cysteine + 1-deoxy-D-xylulose 5-phosphate + L-tyrosine → H2O + H+ + CO2 + AMP + Diphosphate + L-alanine + 4-Methyl-5-(2-phosphoethyl)-thiazole + 4-Hydroxy-benzyl alcohol  (cytosol)
   Genes: g.239847.CDS.382 and (g.239847.CDS.3537 or g.239847.CDS.2220 or g.239847.CDS.2278) and unknown genes

2. thiamine-phosphate diphosphorylase (TMPPP), EC 2.5.1.3
   H+ + 4-Methyl-5-(2-phosphoethyl)-thiazole + 2-Methyl-4-amino-5-hydroxymethylpyrimidine diphosphate → Diphosphate + Thiamin monophosphate  (cytosol)
   Genes: g.239847.CDS.349

3. thiamine-phosphate kinase (TMPK), EC 2.7.4.16
   ATP + Thiamin monophosphate → ADP + Thiamine diphosphate  (cytosol)
   Genes: g.239847.CDS.274

4. Thiamin pyrophosphokinase (EC 2.7.6.2) (TMDPK)
   ATP + Thiamin → H+ + Thiamine diphosphate + AMP  (cytosol)
   Genes: g.239847.CDS.1920

5. thiaminase (TMN), EC 3.5.99.2
   H2O + Thiamin → H+ + 4-Methyl-5-(2-hydroxyethyl)-thiazole + 4-Amino-5-hydroxymethyl-2-methylpyrimidine  (cytosol)
   Genes: g.239847.CDS.945 or (g.239847.CDS.3161 or g.239847.CDS.287)

6. hydroxymethylpyrimidine kinase (ATP) (HMPK1), EC 2.7.1.49
   ATP + 4-Amino-5-hydroxymethyl-2-methylpyrimidine → H+ + ADP + 4-Amino-2-methyl-5-phosphomethylpyrimidine  (cytosol)
   Genes: g.239847.CDS.882 or g.239847.CDS.1902

7. phosphomethylpyrimidine kinase (PMPK), EC 2.7.4.7
   ATP + 4-Amino-2-methyl-5-phosphomethylpyrimidine → ADP + 2-Methyl-4-amino-5-hydroxymethylpyrimidine diphosphate  (cytosol)
   Genes: g.239847.CDS.1902 or g.239847.CDS.882

8. hydroxyethylthiazole kinase (HETZK), EC 2.7.1.50
   ATP + 4-Methyl-5-(2-hydroxyethyl)-thiazole → H+ + ADP + 4-Methyl-5-(2-phosphoethyl)-thiazole  (cytosol)
   Genes: g.239847.CDS.747